Vitamin B2 metabolism in Salmonella enterica subsp enterica serovar Agona str 39 O 03
Subsystem of AGORA2 Salmonella enterica subsp enterica serovar Agona str 39 O 03, a genome-scale metabolic model of Salmonella enterica subsp enterica serovar Agona str 39 O 03, version 2.01. It holds 15 reactions and 19 genes.

- D-ribulose 5-phosphate(2-) => 3,4-dihydroxy-2-butanone 4-phosphate + Formate + H+ in the cytosol. 3,4-Dihydroxy-2-butanone-4-phosphate synthase (EC 4.1.99.12), encoded by 1265647.3.827_6.peg.
- 4-(1-D-Ribitylamino)-5-aminouracil + 3,4-dihydroxy-2-butanone 4-phosphate => 6,7-Dimethyl-8-(1-D-ribityl)lumazine + 2 H2O + phosphate in the cytosol. riboflavin synthase (EC 2.5.1.9), encoded by 1265647.3.60_8.peg.
- 2 6,7-Dimethyl-8-(1-D-ribityl)lumazine => 4-(1-D-Ribitylamino)-5-aminouracil + Riboflavin in the cytosol. riboflavin synthase (EC 2.5.1.9), encoded by 1265647.3.4406_10.peg.
- CTP + Riboflavin <=> CDP + FMN + H+ in the cytosol. CTP:riboflavin 5-phosphotransferase, encoded by WP_000706466.1.
- FMN + H2O => phosphate + Riboflavin in the cytosol. Acid Phosphatase (FMN) (EC 3.1.3.2), encoded by WP_000217910.1 or WP_000985574.1.
- ATP + Riboflavin => ADP + FMN + H+ in the cytosol. Riboflavin Kinase (EC 2.7.1.26), encoded by 1265647.3.4032_19_17.peg.
- ATP + FMN + H+ => FAD + Diphosphate in the cytosol. FMN Adenylyltransferase (EC 2.7.7.2), encoded by 1265647.3.4032_19_17.peg.
- 2,5-Diamino-6-(ribosylamino)-4-(3H)-pyrimidinone 5-phosphate + H2O + H+ => 5-Amino-6-(5-phosphoribosylamino)uracil + Ammonium in the cytosol. diaminohydroxyphosphoribosylaminopryrimidine deaminase (25drapp) (EC 3.5.4.26), encoded by 1265647.3.59_2_5.peg.
- 5-Amino-6-(5-phosphoribosylamino)uracil + H+ + NADPH => 5-Amino-6-(5-phosphoribitylamino)uracil + NADP+ in the cytosol. 5-amino-6-(5-phosphoribosylamino)uracil reductase (EC 1.1.1.193), encoded by 1265647.3.59_2_5.peg.
- 5-Amino-6-(5-phosphoribitylamino)uracil + H2O => 4-(1-D-Ribitylamino)-5-aminouracil + phosphate in the cytosol. pyrimidine phosphatase (EC 3.1.3.-), encoded by WP_000830109.1.
- 4 Fe2+ + 4 H+ + O2 => 4 Fe3+ + 2 H2O in the cytosol. Ferroxidase (EC 1.16.3.1), encoded by SA39_RS03725.
- GTP + 3 H2O => 2,5-Diamino-6-hydroxy-4-(5-phosphoribosylamino)-pyrimidine + Formate + 2 H+ + Diphosphate in the cytosol. GTP cyclohydrolase II (EC 3.5.4.25), encoded by 1265647.3.555.peg.
- 2,5-Diamino-6-hydroxy-4-(5-phosphoribosylamino)-pyrimidine + H2O + H+ => 5-Amino-6-(5-phosphoribosylamino)uracil + Ammonium in the cytosol. diaminohydroxyphosphoribosylaminopyrimidine deaminase (EC 3.5.4.26), encoded by SA39_RS00495 and SA39_RS00495.
- ATP + GTP => AMP + Guanosine 3-diphosphate 5-triphosphate + H+ in the cytosol. GTP diphosphokinase (EC 2.7.6.5), encoded by SA39_RS08465 or SA39_RS19155.
- H2O + NMN => phosphate + N-Ribosylnicotinamide in the cytosol. 5-Nucleotidase (dTMP) (EC 3.1.3.35, 3.1.3.5, 3.1.3.89), encoded by (SA39_RS20635 or SA39_RS12505 or SA39_RS00920 or WP_051138908.1) or SA39_RS12015.

Genes: WP_000217910.1, WP_000985574.1, 1265647.3.59_2_5.peg, 1265647.3.827_6.peg, SA39_RS00495, SA39_RS03725, 1265647.3.4032_19_17.peg, 1265647.3.555.peg, SA39_RS08465, SA39_RS19155, SA39_RS20635, SA39_RS12505, SA39_RS00920, WP_051138908.1, SA39_RS12015, WP_000830109.1, WP_000706466.1, 1265647.3.60_8.peg, 1265647.3.4406_10.peg